One subsystem of iYL1228 (SophiaSantos/DesignOptimizationMicrobialCommunities), a genome-scale metabolic model of Klebsiella pneumoniae subsp. pneumoniae MGH 78578: 38 reactions and 76 genes.

1. formate dehydrogenase (quinone-8) (periplasm)
   2 H+ [cytoplasm] + Formate [periplasm] + Ubiquinone-8 [cytoplasm] => Ubiquinol-8 [cytoplasm] + CO2 [cytoplasm] + H+ [periplasm]
   Genes: (KPN_01865 and KPN_01866 and KPN_01867) or (KPN_04188 and KPN_04189 and KPN_04190)

2. glycerol-3-phosphate dehydrogenase (ubiquinone-8)
   Ubiquinone-8 + Glycerol 3-phosphate => Ubiquinol-8 + Dihydroxyacetone phosphate  (cytoplasm)
   Genes: KPN_03792 or (KPN_02647 and KPN_02648 and KPN_02649)

3. NADH dehydrogenase (ubiquinone-8 )
   H+ + Nicotinamide adenine dinucleotide - reduced + Ubiquinone-8 => Nicotinamide adenine dinucleotide + Ubiquinol-8  (cytoplasm)
   Genes: KPN_01106

4. hydrogenase (ubiquinone-8: 2 protons) (periplasm)
   2 H+ [cytoplasm] + Ubiquinone-8 [cytoplasm] + H2 [cytoplasm] => Ubiquinol-8 [cytoplasm] + 2 H+ [periplasm]
   Genes: KPN_03056 and KPN_03057 and KPN_03058 and KPN_03059 and KPN_03060 and KPN_03061

5. NAD(P) transhydrogenase (periplasm), EC 1.6.1.1
   Nicotinamide adenine dinucleotide phosphate [cytoplasm] + Nicotinamide adenine dinucleotide - reduced [cytoplasm] + 2 H+ [periplasm] => 2 H+ [cytoplasm] + Nicotinamide adenine dinucleotide [cytoplasm] + Nicotinamide adenine dinucleotide phosphate - reduced [cytoplasm]
   Genes: KPN_01526 and KPN_01527

6. cytochrome oxidase bd (ubiquinol-8: 2 protons) (periplasm)
   2 H+ [cytoplasm] + Ubiquinol-8 [cytoplasm] + 0.5 O2 [cytoplasm] => H2O [cytoplasm] + Ubiquinone-8 [cytoplasm] + 2 H+ [periplasm]
   Genes: KPN_00736 and KPN_00737

7. Nitrate reductase (Ubiquinol-8) (periplasm)
   2 H+ [cytoplasm] + Ubiquinol-8 [cytoplasm] + Nitrate [cytoplasm] => H2O [cytoplasm] + Ubiquinone-8 [cytoplasm] + 2 H+ [periplasm] + Nitrite [cytoplasm]
   Genes: (KPN_01880 and KPN_01881 and KPN_01882 and KPN_01883) or (KPN_02211 and KPN_02212 and KPN_02213 and KPN_02214)

8. nitrite Reductase (NADH), EC 1.7.1.15, 1.7.1.4
   5 H+ + 3 Nicotinamide adenine dinucleotide - reduced + Nitrite => 3 Nicotinamide adenine dinucleotide + Ammonium + 2 H2O  (cytoplasm)
   Genes: KPN_03752 and KPN_03753

9. NAD transhydrogenase, EC 1.6.1.1, 1.6.1.2, 1.6.1.3
   Nicotinamide adenine dinucleotide + Nicotinamide adenine dinucleotide phosphate - reduced => Nicotinamide adenine dinucleotide phosphate + Nicotinamide adenine dinucleotide - reduced  (cytoplasm)
   Genes: KPN_04251 or (KPN_01526 and KPN_01527)

10. thioredoxin reductase (NADPH), EC 1.6.4.5, 1.8.1.9
   H+ + Oxidized thioredoxin + Nicotinamide adenine dinucleotide phosphate - reduced => Nicotinamide adenine dinucleotide phosphate + Reduced thioredoxin  (cytoplasm)
   Genes: KPN_02905 or (KPN_00920 and KPN_04282)

11. Glucose dehydrogenase (ubiquinone-8 as acceptor) (periplasm)
   D-Glucose [periplasm] + Ubiquinone-8 [cytoplasm] + H2O [periplasm] => Ubiquinol-8 [cytoplasm] + D-Gluconate [periplasm] + H+ [periplasm]
   Genes: KPN_00132 or KPN_00869

12. NADH dehydrogenase (ubiquinone-8 & 3 protons) (periplasm), EC 1.6.5.3
   4 H+ [cytoplasm] + Nicotinamide adenine dinucleotide - reduced [cytoplasm] + Ubiquinone-8 [cytoplasm] => Nicotinamide adenine dinucleotide [cytoplasm] + Ubiquinol-8 [cytoplasm] + 3 H+ [periplasm]
   Genes: KPN_02666 and KPN_02667 and KPN_02668 and KPN_02669 and KPN_02670 and KPN_02671 and KPN_02672 and KPN_02673 and KPN_02674 and KPN_02675 and KPN_02676 and KPN_02677 and KPN_02678

13. quinol monooxygenase (Ubiquinol-8)
   Ubiquinol-8 + 2 O2 => 2 Superoxide anion + 2 H+ + Ubiquinone-8  (cytoplasm)
   Genes: KPN_03443

14. polyphosphate kinase
   Diphosphate + ATP <=> Inorganic triphosphate + ADP  (cytoplasm)
   Genes: KPN_02826

15. L-Lactate dehydrogenase (ubiquinone)
   L-Lactate + Ubiquinone-8 => Pyruvate + Ubiquinol-8  (cytoplasm)
   Genes: KPN_03949

16. pyruvate oxidase
   Pyruvate + H2O + Ubiquinone-8 => Ubiquinol-8 + Acetate + CO2  (cytoplasm)
   Genes: KPN_00904

17. succinate dehydrogenase (irreversible)
   Ubiquinone-8 + Succinate => Fumarate + Ubiquinol-8  (cytoplasm)
   Genes: KPN_00728 and KPN_00729 and KPN_00730 and KPN_00731

18. ATP synthase (four protons for one ATP) (periplasm), EC 3.6.3.14
   Phosphate [cytoplasm] + ADP [cytoplasm] + 4 H+ [periplasm] <=> 3 H+ [cytoplasm] + ATP [cytoplasm] + H2O [cytoplasm]
   Genes: (KPN_04136 and KPN_04137 and KPN_04138 and KPN_04139 and KPN_04140 and KPN_04141 and KPN_04142 and KPN_04143) or (KPN_04136 and KPN_04137 and KPN_04138 and KPN_04139 and KPN_04140 and KPN_04141 and KPN_04142 and KPN_04143 and KPN_04144)

19. D-lactate dehydrogenase
   Ubiquinone-8 + D-Lactate => Pyruvate + Ubiquinol-8  (cytoplasm)
   Genes: KPN_02569

20. cytochrome oxidase bo3 (ubiquinol-8: 4 protons) (periplasm)
   4 H+ [cytoplasm] + Ubiquinol-8 [cytoplasm] + 0.5 O2 [cytoplasm] => H2O [cytoplasm] + Ubiquinone-8 [cytoplasm] + 4 H+ [periplasm]
   Genes: KPN_00391 and KPN_00392 and KPN_00393 and KPN_00394

21. polyphosphate kinase
   ATP + Phosphate <=> Diphosphate + ADP  (cytoplasm)
   Genes: KPN_02826

22. NADPH Quinone Reductase (Ubiquinone-8)
   H+ + Nicotinamide adenine dinucleotide phosphate - reduced + Ubiquinone-8 => Nicotinamide adenine dinucleotide phosphate + Ubiquinol-8  (cytoplasm)
   Genes: KPN_03442

23. glycerol-3-phosphate dehydrogenase (menaquinone-8)
   Menaquinone 8 + Glycerol 3-phosphate => Menaquinol 8 + Dihydroxyacetone phosphate  (cytoplasm)
   Genes: KPN_02647 and KPN_02648 and KPN_02649

24. Nitrate reductase (Menaquinol-8) (periplasm)
   2 H+ [cytoplasm] + Menaquinol 8 [cytoplasm] + Nitrate [cytoplasm] => Menaquinone 8 [cytoplasm] + H2O [cytoplasm] + 2 H+ [periplasm] + Nitrite [cytoplasm]
   Genes: (KPN_01880 and KPN_01881 and KPN_01882 and KPN_01883) or (KPN_02211 and KPN_02212 and KPN_02213 and KPN_02214)

25. NADH dehydrogenase (menaquinone-8 & 0 protons)
   Menaquinone 8 + H+ + Nicotinamide adenine dinucleotide - reduced => Menaquinol 8 + Nicotinamide adenine dinucleotide  (cytoplasm)
   Genes: KPN_01106

26. quinol monooxygenase (menaquinol 8)
   Menaquinol 8 + 2 O2 => Menaquinone 8 + 2 Superoxide anion + 2 H+  (cytoplasm)
   Genes: KPN_03443

27. Formate Dehydrogenase (menaquinone-8) (periplasm)
   Menaquinone 8 [cytoplasm] + 2 H+ [cytoplasm] + Formate [periplasm] => Menaquinol 8 [cytoplasm] + CO2 [cytoplasm] + H+ [periplasm]
   Genes: (KPN_01865 and KPN_01866 and KPN_01867) or (KPN_04188 and KPN_04189 and KPN_04190)

28. Dimethyl sulfoxide reductase (Menaquinol 8)
   Menaquinol 8 + Dimethyl sulfoxide => Menaquinone 8 + H2O + Dimethyl sulfide  (cytoplasm)
   Genes: KPN_00926 and KPN_00928 and KPN_01579

29. L-Lactate dehydrogenase (menaquinone)
   Menaquinone 8 + L-Lactate => Menaquinol 8 + Pyruvate  (cytoplasm)
   Genes: KPN_03949

30. Trimethylamine N-oxide reductase (menaquinol 8)
   H+ + Menaquinol 8 + Trimethylamine N-oxide => Menaquinone 8 + H2O + trimethylamine  (cytoplasm)
   Genes: KPN_00926 and KPN_00928 and KPN_01579

31. NADPH Quinone Reductase (Menaquinone-8)
   Menaquinone 8 + H+ + Nicotinamide adenine dinucleotide phosphate - reduced => Nicotinamide adenine dinucleotide phosphate + Menaquinol 8  (cytoplasm)
   Genes: KPN_03442

32. NADH dehydrogenase (menaquinone-8 & 3 protons) (periplasm), EC 1.6.5.3
   Menaquinone 8 [cytoplasm] + 4 H+ [cytoplasm] + Nicotinamide adenine dinucleotide - reduced [cytoplasm] => Menaquinol 8 [cytoplasm] + Nicotinamide adenine dinucleotide [cytoplasm] + 3 H+ [periplasm]
   Genes: KPN_02666 and KPN_02667 and KPN_02668 and KPN_02669 and KPN_02670 and KPN_02671 and KPN_02672 and KPN_02673 and KPN_02674 and KPN_02675 and KPN_02676 and KPN_02677 and KPN_02678

33. glycerol-3-phosphate dehydrogenase (demethylmenaquinone-8), EC 1.1.99.5
   2-Demethylmenaquinone 8 + Glycerol 3-phosphate => 2-Demethylmenaquinol 8 + Dihydroxyacetone phosphate  (cytoplasm)
   Genes: KPN_02647 and KPN_02648 and KPN_02649

34. Dimethyl sulfoxide reductase (Demethylmenaquinol 8)
   2-Demethylmenaquinol 8 + Dimethyl sulfoxide => 2-Demethylmenaquinone 8 + H2O + Dimethyl sulfide  (cytoplasm)
   Genes: KPN_00926 and KPN_00928 and KPN_01579

35. NADH dehydrogenase (demethylmenaquinone-8 & 0 protons)
   H+ + 2-Demethylmenaquinone 8 + Nicotinamide adenine dinucleotide - reduced => 2-Demethylmenaquinol 8 + Nicotinamide adenine dinucleotide  (cytoplasm)
   Genes: KPN_01106

36. Trimethylamine N-oxide reductase (demethylmenaquinol 8)
   2-Demethylmenaquinol 8 + H+ + Trimethylamine N-oxide => 2-Demethylmenaquinone 8 + H2O + trimethylamine  (cytoplasm)
   Genes: KPN_00926 and KPN_00928 and KPN_01579

37. NADH dehydrogenase (demethylmenaquinone-8 & 3 protons) (periplasm), EC 1.6.5.3
   4 H+ [cytoplasm] + 2-Demethylmenaquinone 8 [cytoplasm] + Nicotinamide adenine dinucleotide - reduced [cytoplasm] => 2-Demethylmenaquinol 8 [cytoplasm] + Nicotinamide adenine dinucleotide [cytoplasm] + 3 H+ [periplasm]
   Genes: KPN_02666 and KPN_02667 and KPN_02668 and KPN_02669 and KPN_02670 and KPN_02671 and KPN_02672 and KPN_02673 and KPN_02674 and KPN_02675 and KPN_02676 and KPN_02677 and KPN_02678

38. NADPH Quinone Reductase (2-Demethylmenaquinone-8)
   H+ + 2-Demethylmenaquinone 8 + Nicotinamide adenine dinucleotide phosphate - reduced => Nicotinamide adenine dinucleotide phosphate + 2-Demethylmenaquinol 8  (cytoplasm)
   Genes: KPN_03442

Genes: KPN_01865, KPN_01866, KPN_01867, KPN_04188, KPN_04189, KPN_04190, KPN_03792, KPN_02647, KPN_02648, KPN_02649, KPN_01106, KPN_03056, KPN_03057, KPN_03058, KPN_03059, KPN_03060, KPN_03061, KPN_02666, KPN_02667, KPN_02668, KPN_02669, KPN_02670, KPN_02671, KPN_02672, KPN_02673, KPN_02674, KPN_02675, KPN_02676, KPN_02677, KPN_02678, KPN_01526, KPN_01527, KPN_00736, KPN_00737, KPN_01880, KPN_01881, KPN_01882, KPN_01883, KPN_02211, KPN_02212, KPN_02213, KPN_02214, KPN_04251, KPN_02905, KPN_00920, KPN_04282, KPN_00132, KPN_00869, KPN_00904, KPN_03443, KPN_00926, KPN_00928, KPN_01579, KPN_03752, KPN_03753, KPN_02826, KPN_03949, KPN_00728, KPN_00729, KPN_00730, KPN_00731, KPN_04136, KPN_04137, KPN_04138, KPN_04139, KPN_04140, KPN_04141, KPN_04142, KPN_04143, KPN_04144, KPN_02569, KPN_00391, KPN_00392, KPN_00393, KPN_00394, KPN_03442

Subsystem: Oxidative Phosphorylation